Pathway: Biosynthesis of secondary metabolites - Arabidopsis thaliana (thale cress) (part 1 of 6)
KEGG pathway ath01110
Organism: Arabidopsis thaliana (thale cress) (Eukaryotes > Plants > Eudicots > Mustard family)
Class: Pathway map

Phytosterol biosynthesis, squalene 2,3-epoxide => campesterol/sitosterol (module M00917, complete in this genome)
1) (S)-2,3-Epoxysqualene <=> Cycloartenol (R03200, EC 5.4.99.8). Catalysed by cycloartenol synthase: CAS1 (AT2G07050).
2) Cycloartenol <=> 24-Methylidenecycloartanol. Cycloartenol + S-Adenosyl-L-methionine <=> 24-Methylidenecycloartanol + S-Adenosyl-L-homocysteine (R07481, EC 2.1.1.41). Catalysed by sterol 24-C-methyltransferase: SMT1 (AT5G13710).
3) 24-Methylidenecycloartanol <=> 3beta-Hydroxy-4beta,14alpha-dimethyl-9beta,19-cyclo-5alpha-ergost-24(24(1))-en-4alpha-carboxylate. 24-Methylidenecycloartanol + 6 Ferrocytochrome b5 + 3 Oxygen + 6 H+ <=> 3beta-Hydroxy-4beta,14alpha-dimethyl-9beta,19-cyclo-5alpha-ergost-24(24(1))-en-4alpha-carboxylate + 6 Ferricytochrome b5 + 4 H2O (R12377, EC 1.14.18.10). Catalysed by plant 4,4-dimethylsterol C-4alpha-methyl-monooxygenase: SMO1-1 (AT4G12110), AT4G22755, SMO1-2 (AT4G22756).
4) 3beta-Hydroxy-4beta,14alpha-dimethyl-9beta,19-cyclo-5alpha-ergost-24(24(1))-en-4alpha-carboxylate <=> Cycloeucalenone. 3beta-Hydroxy-4beta,14alpha-dimethyl-9beta,19-cyclo-5alpha-ergost-24(24(1))-en-4alpha-carboxylate + NAD+ <=> Cycloeucalenone + NADH + CO2 + H+ (R12371, EC 1.1.1.418). Catalysed by plant 3beta-hydroxysteroid-4alpha-carboxylate 3-dehydrogenase: 3BETAHSD/D1 (AT1G47290), 3BETAHSD/D2 (AT2G26260), AT2G43420.
5) Cycloeucalenone <=> Cycloeucalenol. Reaction R12399. No gene is listed for this step.
6) Cycloeucalenol <=> Obtusifoliol (R03775, EC 5.5.1.9). Catalysed by cycloeucalenol cycloisomerase: CPI1 (AT5G50375).
7) Obtusifoliol <=> 4alpha-Methyl-5alpha-ergosta-8,14,24(28)-trien-3beta-ol. Obtusifoliol + 3 [Reduced NADPH---hemoprotein reductase] + 3 Oxygen <=> 4alpha-Methyl-5alpha-ergosta-8,14,24(28)-trien-3beta-ol + Formate + 3 [Oxidized NADPH---hemoprotein reductase] + 4 H2O (R05731, EC 1.14.14.154). Catalysed by sterol 14alpha-demethylase: CYP51G1 (AT1G11680).
8) 4alpha-Methyl-5alpha-ergosta-8,14,24(28)-trien-3beta-ol <=> 4alpha-Methylfecosterol. 4alpha-Methyl-5alpha-ergosta-8,14,24(28)-trien-3beta-ol + NADPH + H+ <=> 4alpha-Methylfecosterol + NADP+ (R07483, EC 1.3.1.70). Catalysed by Delta14-sterol reductase: FK (AT3G52940).
9) 4alpha-Methylfecosterol <=> 24-Methylenelophenol (R07484, EC 5.3.3.5). Catalysed by cholestenol Delta-isomerase: HYD1 (AT1G20050).
10) 24-Methylenelophenol <=> 24-Ethylidenelophenol. S-Adenosyl-L-methionine + 24-Methylenelophenol <=> S-Adenosyl-L-homocysteine + 24-Ethylidenelophenol (R05776, EC 2.1.1.143). Catalysed by 24-methylenesterol C-methyltransferase: SMT2 (AT1G20330), SMT3 (AT1G76090).
11) 24-Ethylidenelophenol <=> 4alpha-Carboxy-stigmasta-7,24(24(1))-dien-3beta-ol. 24-Ethylidenelophenol + 6 Ferrocytochrome b5 + 3 Oxygen + 6 H+ <=> 4alpha-Carboxy-stigmasta-7,24(24(1))-dien-3beta-ol + 6 Ferricytochrome b5 + 4 H2O (R12379, EC 1.14.18.11). Catalysed by plant 4alpha-monomethylsterol monooxygenase: SMO2-1 (AT1G07420), SMO2-2 (AT2G29390).
12) 4alpha-Carboxy-stigmasta-7,24(24(1))-dien-3beta-ol <=> Avenastenone. 4alpha-Carboxy-stigmasta-7,24(24(1))-dien-3beta-ol + NAD+ <=> Avenastenone + NADH + CO2 + H+ (R12376, EC 1.1.1.418). Catalysed by plant 3beta-hydroxysteroid-4alpha-carboxylate 3-dehydrogenase: 3BETAHSD/D1, 3BETAHSD/D2, AT2G43420.
13) Avenastenone <=> Delta7-Avenasterol. Reaction R12401. No gene is listed for this step.
14) Delta7-Avenasterol <=> 5-Dehydroavenasterol. Delta7-Avenasterol + 2 Ferrocytochrome b5 + Oxygen + 2 H+ <=> 5-Dehydroavenasterol + 2 Ferricytochrome b5 + 2 H2O (R07486, EC 1.14.19.20). Catalysed by Delta7-sterol 5-desaturase: STE1 (AT3G02580), AT3G02590.
15) 5-Dehydroavenasterol <=> Isofucosterol (R07487, EC 1.3.1.21). Catalysed by 7-dehydrocholesterol reductase: DWF5 (AT1G50430).
16) Isofucosterol <=> beta-Sitosterol. Isofucosterol + NADPH + H+ <=> beta-Sitosterol + NADP+ (R07488, EC 1.3.1.-). Catalysed by Delta24-sterol reductase: DWF1 (AT3G19820).
17) From the product of step 9: 24-Methylenelophenol <=> 3beta-Hydroxyergosta-7,24(24(1))-dien-4alpha-carboxylate. 24-Methylenelophenol + 6 Ferrocytochrome b5 + 3 Oxygen + 6 H+ <=> 3beta-Hydroxyergosta-7,24(24(1))-dien-4alpha-carboxylate + 6 Ferricytochrome b5 + 4 H2O (R12378, EC 1.14.18.11). Catalysed by plant 4alpha-monomethylsterol monooxygenase: SMO2-1, SMO2-2.
18) 3beta-Hydroxyergosta-7,24(24(1))-dien-4alpha-carboxylate <=> Episterone. 3beta-Hydroxyergosta-7,24(24(1))-dien-4alpha-carboxylate + NAD+ <=> Episterone + NADH + CO2 + H+ (R12375, EC 1.1.1.418). Catalysed by plant 3beta-hydroxysteroid-4alpha-carboxylate 3-dehydrogenase: 3BETAHSD/D1, 3BETAHSD/D2, AT2G43420.
19) Episterone <=> Episterol. Reaction R12400. No gene is listed for this step.
20) Episterol <=> 5-Dehydroepisterol. Episterol + 2 Ferrocytochrome b5 + Oxygen + 2 H+ <=> 5-Dehydroepisterol + 2 Ferricytochrome b5 + 2 H2O (R07491, EC 1.14.19.20). Catalysed by Delta7-sterol 5-desaturase: STE1, AT3G02590.
21) 5-Dehydroepisterol <=> 24-Methylenecholesterol (R07492, EC 1.3.1.21). Catalysed by 7-dehydrocholesterol reductase: DWF5.
22) 24-Methylenecholesterol <=> Campesterol. 24-Methylenecholesterol + NADPH + H+ <=> Campesterol + NADP+ (R07493, EC 1.3.1.-). Catalysed by Delta24-sterol reductase: DWF1.

Jasmonic acid biosynthesis (module M00113, complete in this genome)
1) (9Z,12Z,15Z)-Octadecatrienoic acid <=> 13(S)-HPOT. (9Z,12Z,15Z)-Octadecatrienoic acid + Oxygen <=> 13(S)-HPOT (R07869, EC 1.13.11.12). Catalysed by lipoxygenase: LOX3 (AT1G17420), LOX6 (AT1G67560), LOX4 (AT1G72520), LOX2 (AT3G45140).
2) 13(S)-HPOT <=> (9Z,15Z)-(13S)-12,13-Epoxyoctadeca-9,11,15-trienoic acid. 13(S)-HPOT <=> (9Z,15Z)-(13S)-12,13-Epoxyoctadeca-9,11,15-trienoic acid + H2O (R07863, EC 4.2.1.92). Catalysed by hydroperoxide dehydratase: AOS (AT5G42650).
3) (9Z,15Z)-(13S)-12,13-Epoxyoctadeca-9,11,15-trienoic acid <=> (9S,13S,15Z)-12-Oxophyto-10,15-dienoate (R03402, EC 5.3.99.6). Catalysed by allene oxide cyclase: AOC4 (AT1G13280), AOC1 (AT3G25760), AOC2 (AT3G25770), AOC3 (AT3G25780).
4) (9S,13S,15Z)-12-Oxophyto-10,15-dienoate <=> (9S,13S,15Z)-12-Oxo-10,11-dihydrophyto-15-enoate. (9S,13S,15Z)-12-Oxo-10,11-dihydrophyto-15-enoate + NADP+ <=> (9S,13S,15Z)-12-Oxophyto-10,15-dienoate + NADPH + H+ (R03401, EC 1.3.1.42). Catalysed by 12-oxophytodienoic acid reductase: AT1G09400, AT1G18020, OPR1 (AT1G76680), OPR2 (AT1G76690), OPR3 (AT2G06050).
5) (9S,13S,15Z)-12-Oxo-10,11-dihydrophyto-15-enoate <=> OPC8-CoA. ATP + (9S,13S,15Z)-12-Oxo-10,11-dihydrophyto-15-enoate + CoA <=> AMP + Diphosphate + OPC8-CoA (R07887, EC 6.2.1.-). Catalysed by OPC-8:0 CoA ligase 1: AT1G20480, AT1G20490, AT1G20500, OPCL1 (AT1G20510), 4CL8 (AT5G38120).
6) OPC8-CoA <=> trans-2-Enoyl-OPC8-CoA. OPC8-CoA + FAD <=> trans-2-Enoyl-OPC8-CoA + FADH2 (R07888, EC 1.3.3.6). Catalysed by acyl-CoA oxidase: ACX3 (AT1G06290), ACX6 (AT1G06310), ACX5 (AT2G35690), AT3G06690, ACX4 (AT3G51840), ACX1 (AT4G16760), ACX2 (AT5G65110).
7) trans-2-Enoyl-OPC8-CoA <=> 3-Oxo-OPC8-CoA. 3-Hydroxy-OPC8-CoA <=> trans-2-Enoyl-OPC8-CoA + H2O (R07889, EC 4.2.1.17). Catalysed by enoyl-CoA hydratase/3-hydroxyacyl-CoA dehydrogenase: MFP2 (AT3G06860), AIM1 (AT4G29010). Alternatively: 3-Hydroxy-OPC8-CoA + NAD+ <=> 3-Oxo-OPC8-CoA + NADH + H+ (R07890, EC 1.1.1.211, 1.1.1.35). Catalysed by enoyl-CoA hydratase/3-hydroxyacyl-CoA dehydrogenase: MFP2, AIM1.
8) 3-Oxo-OPC8-CoA <=> OPC6-CoA. OPC6-CoA + Acetyl-CoA <=> CoA + 3-Oxo-OPC8-CoA (R07891, EC 2.3.1.16). Catalysed by acetyl-CoA acyltransferase 1: PKT4 (AT1G04710), PKT3 (AT2G33150), KAT5 (AT5G48880).
9) OPC6-CoA <=> trans-2-Enoyl-OPC6-CoA. OPC6-CoA + FAD <=> trans-2-Enoyl-OPC6-CoA + FADH2 (R07892, EC 1.3.3.6). Catalysed by acyl-CoA oxidase: ACX3, ACX6, ACX5, AT3G06690, ACX4, ACX1, ACX2.
10) trans-2-Enoyl-OPC6-CoA <=> 3-Oxo-OPC6-CoA. 3-Hydroxy-OPC6-CoA <=> trans-2-Enoyl-OPC6-CoA + H2O (R07893, EC 4.2.1.17). Catalysed by enoyl-CoA hydratase/3-hydroxyacyl-CoA dehydrogenase: MFP2, AIM1. Alternatively: 3-Hydroxy-OPC6-CoA + NAD+ <=> 3-Oxo-OPC6-CoA + NADH + H+ (R07894, EC 1.1.1.211, 1.1.1.35). Catalysed by enoyl-CoA hydratase/3-hydroxyacyl-CoA dehydrogenase: MFP2, AIM1.
11) 3-Oxo-OPC6-CoA <=> OPC4-CoA. OPC4-CoA + Acetyl-CoA <=> CoA + 3-Oxo-OPC6-CoA (R07895, EC 2.3.1.16). Catalysed by acetyl-CoA acyltransferase 1: PKT4, PKT3, KAT5.
12) OPC4-CoA <=> trans-2-Enoyl-OPC4-CoA. OPC4-CoA + FAD <=> trans-2-Enoyl-OPC4-CoA + FADH2 (R07896, EC 1.3.3.6). Catalysed by acyl-CoA oxidase: ACX3, ACX6, ACX5, AT3G06690, ACX4, ACX1, ACX2.
13) trans-2-Enoyl-OPC4-CoA <=> 3-Oxo-OPC4-CoA. 3-Hydroxy-OPC4-CoA <=> trans-2-Enoyl-OPC4-CoA + H2O (R07897, EC 4.2.1.17). Catalysed by enoyl-CoA hydratase/3-hydroxyacyl-CoA dehydrogenase: MFP2, AIM1. Alternatively: 3-Hydroxy-OPC4-CoA + NAD+ <=> 3-Oxo-OPC4-CoA + NADH + H+ (R07898, EC 1.1.1.211, 1.1.1.35). Catalysed by enoyl-CoA hydratase/3-hydroxyacyl-CoA dehydrogenase: MFP2, AIM1.
14) 3-Oxo-OPC4-CoA <=> (+)-7-Isojasmonic acid CoA. (+)-7-Isojasmonic acid CoA + Acetyl-CoA <=> CoA + 3-Oxo-OPC4-CoA (R07899, EC 2.3.1.16). Catalysed by acetyl-CoA acyltransferase 1: PKT4, PKT3, KAT5.
15) (+)-7-Isojasmonic acid CoA => (+)-7-Isojasmonic acid. Reaction R07902. No gene is listed for this step.

Monolignol biosynthesis, phenylalanine/tyrosine => monolignol (module M00039, complete in this genome)
1) L-Phenylalanine <=> trans-Cinnamate. L-Phenylalanine <=> trans-Cinnamate + Ammonia (R00697, EC 4.3.1.24). Catalysed by phenylalanine ammonia-lyase: PAL1 (AT2G37040), PAL4 (AT3G10340), PAL2 (AT3G53260), PAL3 (AT5G04230).
2) trans-Cinnamate <=> 4-Coumarate. trans-Cinnamate + [Reduced NADPH---hemoprotein reductase] + Oxygen <=> 4-Coumarate + [Oxidized NADPH---hemoprotein reductase] + H2O (R02253, EC 1.14.14.91). Catalysed by trans-cinnamate 4-monooxygenase: C4H (AT2G30490).
3) New starting compound: L-Tyrosine <=> 4-Coumarate. Reaction R00737. No gene is listed for this step.
4) 4-Coumarate <=> p-Coumaroyl-CoA. ATP + 4-Coumarate + CoA <=> AMP + Diphosphate + p-Coumaroyl-CoA (R01616, EC 6.2.1.12). Catalysed by 4-coumarate--CoA ligase: 4CL1 (AT1G51680), ACOS5 (AT1G62940), 4CL3 (AT1G65060), 4CL5 (AT3G21230), 4CL2 (AT3G21240), AT4G05160, AT4G19010, AT5G63380.
5) p-Coumaroyl-CoA <=> 4-Hydroxycinnamyl aldehyde. 4-Hydroxycinnamyl aldehyde + CoA + NADP+ <=> p-Coumaroyl-CoA + NADPH + H+ (R01615, EC 1.2.1.44). Catalysed by cinnamoyl-CoA reductase: CCR1 (AT1G15950), AT1G51410, CCR2 (AT1G80820), AT5G19440.
6) 4-Hydroxycinnamyl aldehyde <=> 4-Coumaryl alcohol. 4-Hydroxycinnamyl aldehyde + NADPH + H+ <=> 4-Coumaryl alcohol + NADP+ (R07437, EC 1.1.1.195). Catalysed by cinnamyl-alcohol dehydrogenase: CAD1 (AT1G72680), CAD2 (AT2G21730), CAD3 (AT2G21890), ATCAD4 (AT3G19450), CAD5 (AT4G34230), CAD6 (AT4G37970), ELI3-1 (AT4G37980), ELI3-2 (AT4G37990), CAD9 (AT4G39330); cinnamyl-alcohol dehydrogenase: AT1G30760, MEE23 (AT2G34790).
7) From the product of step 4: p-Coumaroyl-CoA <=> 4-Coumaroylshikimate. p-Coumaroyl-CoA + Shikimate <=> CoA + 4-Coumaroylshikimate (R02416, EC 2.3.1.133). Catalysed by shikimate O-hydroxycinnamoyltransferase: SHT (AT2G19070), HCT (AT5G48930), AT5G57840.
8) 4-Coumaroylshikimate <=> 5-O-Caffeoylshikimic acid. 4-Coumaroylshikimate + [Reduced NADPH---hemoprotein reductase] + Oxygen <=> 5-O-Caffeoylshikimic acid + [Oxidized NADPH---hemoprotein reductase] + H2O (R06582, EC 1.14.14.96). Catalysed by 5-O-(4-coumaroyl)-D-quinate 3'-monooxygenase: CYP98A3 (AT2G40890).
9) 5-O-Caffeoylshikimic acid <=> Caffeoyl-CoA. 5-O-Caffeoylshikimic acid + CoA <=> Caffeoyl-CoA + Shikimate (R07433, EC 2.3.1.133). Catalysed by shikimate O-hydroxycinnamoyltransferase: SHT, HCT, AT5G57840.
10) Caffeoyl-CoA <=> Feruloyl-CoA. S-Adenosyl-L-methionine + Caffeoyl-CoA <=> S-Adenosyl-L-homocysteine + Feruloyl-CoA (R01942, EC 2.1.1.104). Catalysed by caffeoyl-CoA O-methyltransferase: AT1G24735, CCOAMT (AT1G67980), AT4G26220, CCoAOMT1 (AT4G34050).
11) Feruloyl-CoA <=> Coniferyl aldehyde. Coniferyl aldehyde + CoA + NADP+ <=> Feruloyl-CoA + NADPH + H+ (R02193, EC 1.2.1.44). Catalysed by cinnamoyl-CoA reductase: CCR1, AT1G51410, CCR2, AT5G19440.
12) Coniferyl aldehyde <=> Coniferyl alcohol. Coniferyl alcohol + NADP+ <=> Coniferyl aldehyde + NADPH + H+ (R02593, EC 1.1.1.195). Catalysed by cinnamyl-alcohol dehydrogenase: CAD1, CAD2, CAD3, ATCAD4, CAD5, CAD6, ELI3-1, ELI3-2, CAD9; cinnamyl-alcohol dehydrogenase: AT1G30760, MEE23.
13) From the product of step 11: Coniferyl aldehyde <=> 5-Hydroxyconiferaldehyde. Coniferyl aldehyde + NADPH + H+ + Oxygen <=> 5-Hydroxyconiferaldehyde + NADP+ + H2O (R06572, EC 1.14.13.-). Catalysed by ferulate-5-hydroxylase: FAH1 (AT4G36220), CYP84A4 (AT5G04330).
14) 5-Hydroxyconiferaldehyde <=> Sinapoyl aldehyde. 5-Hydroxyconiferaldehyde + S-Adenosyl-L-methionine <=> Sinapoyl aldehyde + S-Adenosyl-L-homocysteine (R06576, EC 2.1.1.68). Catalysed by caffeic acid 3-O-methyltransferase / acetylserotonin O-methyltransferase / flavone 3'-O-methyltransferase: OMT1 (AT5G54160).
15) Sinapoyl aldehyde <=> Sinapyl alcohol. Sinapyl alcohol + NADP+ <=> Sinapoyl aldehyde + NADPH + H+ (R03918, EC 1.1.1.195). Catalysed by cinnamyl-alcohol dehydrogenase: CAD1, CAD2, CAD3, ATCAD4, CAD5, CAD6, ELI3-1, ELI3-2, CAD9; cinnamyl-alcohol dehydrogenase: AT1G30760, MEE23.

Tocopherol/tocotorienol biosynthesis, homogentisate + phytyl/geranylgeranyl-PP => tocopherol/tocotorienol (module M00112, complete in this genome)
1) Phytyl diphosphate + Homogentisate <=> 2-Methyl-6-phytylquinol. Phytyl diphosphate + Homogentisate <=> 2-Methyl-6-phytylquinol + Diphosphate + CO2 (R07500, EC 2.5.1.115). Catalysed by homogentisate phytyltransferase / homogentisate geranylgeranyltransferase: HPT1 (AT2G18950).
2) 2-Methyl-6-phytylquinol <=> 2,3-Dimethyl-5-phytylquinol. 2-Methyl-6-phytylquinol + S-Adenosyl-L-methionine <=> 2,3-Dimethyl-5-phytylquinol + S-Adenosyl-L-homocysteine (R07501, EC 2.1.1.295). Catalysed by MPBQ/MSBQ methyltransferase: APG1 (AT3G63410).
3) 2,3-Dimethyl-5-phytylquinol <=> gamma-Tocopherol (R07502, EC 5.5.1.24). Catalysed by tocopherol cyclase: VTE1 (AT4G32770).
4) gamma-Tocopherol <=> alpha-Tocopherol. S-Adenosyl-L-methionine + gamma-Tocopherol <=> S-Adenosyl-L-homocysteine + alpha-Tocopherol (R07236, EC 2.1.1.95). Catalysed by tocopherol O-methyltransferase: G-TMT (AT1G64970).
5) From the product of step 1: 2-Methyl-6-phytylquinol <=> delta-Tocopherol (R07503, EC 5.5.1.24). Catalysed by tocopherol cyclase: VTE1.
6) delta-Tocopherol <=> beta-Tocopherol. delta-Tocopherol + S-Adenosyl-L-methionine <=> beta-Tocopherol + S-Adenosyl-L-homocysteine (R07504, EC 2.1.1.95). Catalysed by tocopherol O-methyltransferase: G-TMT.
7) From the substrate of step 1: Geranylgeranyl diphosphate + Homogentisate <=> 6-Geranylgeranyl-2-methylbenzene-1,4-diol. Geranylgeranyl diphosphate + Homogentisate <=> Diphosphate + 6-Geranylgeranyl-2-methylbenzene-1,4-diol + CO2 (R10708, EC 2.5.1.116). Catalysed by homogentisate phytyltransferase / homogentisate geranylgeranyltransferase: HPT1.
8) 6-Geranylgeranyl-2-methylbenzene-1,4-diol <=> 6-Geranylgeranyl-2,3-dimethylbenzene-1,4-diol. S-Adenosyl-L-methionine + 6-Geranylgeranyl-2-methylbenzene-1,4-diol <=> S-Adenosyl-L-homocysteine + 6-Geranylgeranyl-2,3-dimethylbenzene-1,4-diol (R10710, EC 2.1.1.295). Catalysed by MPBQ/MSBQ methyltransferase: APG1.
9) 6-Geranylgeranyl-2,3-dimethylbenzene-1,4-diol <=> gamma-Tocotrienol. gamma-Tocotrienol <=> 6-Geranylgeranyl-2,3-dimethylbenzene-1,4-diol (R10624, EC 5.5.1.24). Catalysed by tocopherol cyclase: VTE1.
10) gamma-Tocotrienol <=> alpha-Tocotrienol. S-Adenosyl-L-methionine + gamma-Tocotrienol <=> S-Adenosyl-L-homocysteine + alpha-Tocotrienol (R10491, EC 2.1.1.95). Catalysed by tocopherol O-methyltransferase: G-TMT.
11) From the product of step 7: 6-Geranylgeranyl-2-methylbenzene-1,4-diol <=> delta-Tocotrienol. delta-Tocotrienol <=> 6-Geranylgeranyl-2-methylbenzene-1,4-diol (R10623, EC 5.5.1.24). Catalysed by tocopherol cyclase: VTE1.
12) delta-Tocotrienol <=> beta-Tocotrienol. S-Adenosyl-L-methionine + delta-Tocotrienol <=> S-Adenosyl-L-homocysteine + beta-Tocotrienol (R10492, EC 2.1.1.95). Catalysed by tocopherol O-methyltransferase: G-TMT.

Lycopene biosynthesis, geranylgeranyl-PP => lycopene (module M00097, complete in this genome)
1) Geranylgeranyl diphosphate <=> Prephytoene diphosphate. 2 Geranylgeranyl diphosphate <=> Diphosphate + Prephytoene diphosphate (R02065, EC 2.5.1.32). Catalysed by 15-cis-phytoene synthase: PSY (AT5G17230).
2) Prephytoene diphosphate <=> 15-cis-Phytoene. Prephytoene diphosphate <=> Diphosphate + 15-cis-Phytoene (R04218, EC 2.5.1.32). Catalysed by 15-cis-phytoene synthase: PSY.
3) 15-cis-Phytoene <=> 15,9'-dicis-Phytofluene. 15-cis-Phytoene + Plastoquinone <=> 15,9'-dicis-Phytofluene + Plastoquinol (R09653, EC 1.3.5.5). Catalysed by 15-cis-phytoene desaturase: PDS3 (AT4G14210).
4) 15,9'-dicis-Phytofluene <=> 9,15,9'-tricis-zeta-Carotene. 15,9'-dicis-Phytofluene + Plastoquinone <=> 9,15,9'-tricis-zeta-Carotene + Plastoquinol (R09654, EC 1.3.5.5). Catalysed by 15-cis-phytoene desaturase: PDS3.
5) 9,15,9'-tricis-zeta-Carotene <=> 9,9'-dicis-zeta-Carotene (R09655, EC 5.2.1.12). Catalysed by zeta-carotene isomerase: Z-ISO (AT1G10830).
6) 9,9'-dicis-zeta-Carotene <=> 7,9,9'-tricis-Neurosporene. 9,9'-dicis-zeta-Carotene + Quinone <=> 7,9,9'-tricis-Neurosporene + Hydroquinone (R09656, EC 1.3.5.6). Catalysed by zeta-carotene desaturase: ZDS (AT3G04870).
7) 7,9,9'-tricis-Neurosporene <=> 7,9,7',9'-tetracis-Lycopene. 7,9,9'-tricis-Neurosporene + Quinone <=> 7,9,7',9'-tetracis-Lycopene + Hydroquinone (R09658, EC 1.3.5.6). Catalysed by zeta-carotene desaturase: ZDS.
8) 7,9,7',9'-tetracis-Lycopene <=> Lycopene (R07512, EC 5.2.1.13). Catalysed by prolycopene isomerase: CRTISO (AT1G06820).
9) From the product of step 2: 15-cis-Phytoene <=> all-trans-Phytofluene. Reaction R09692. No gene is listed for this step.
10) all-trans-Phytofluene <=> all-trans-zeta-Carotene. all-trans-Phytofluene + Acceptor <=> all-trans-zeta-Carotene + Reduced acceptor (R04787, EC 1.3.5.5). Catalysed by 15-cis-phytoene desaturase: PDS3.
11) all-trans-zeta-Carotene <=> all-trans-Neurosporene. all-trans-zeta-Carotene + Reduced acceptor + Oxygen <=> all-trans-Neurosporene + 2 H2O + Acceptor (R04798, EC 1.3.5.6). Catalysed by zeta-carotene desaturase: ZDS.
12) all-trans-Neurosporene <=> Lycopene. all-trans-Neurosporene + Reduced acceptor + Oxygen <=> Lycopene + Acceptor + 2 H2O (R04800, EC 1.3.5.6). Catalysed by zeta-carotene desaturase: ZDS.

Photorespiration (module M00532, complete in this genome)
1) D-Ribulose 1,5-bisphosphate <=> 2-Phosphoglycolate + 3-Phospho-D-glycerate. D-Ribulose 1,5-bisphosphate + Oxygen <=> 3-Phospho-D-glycerate + 2-Phosphoglycolate (R03140, EC 4.1.1.39). Catalysed by ribulose-bisphosphate carboxylase large chain: rbcL (ArthCp030); ribulose-bisphosphate carboxylase small chain: RBCS1A (AT1G67090), RBCS3B (AT5G38410), RBCS2B (AT5G38420), RBCS1B (AT5G38430).
2) 2-Phosphoglycolate <=> Glycolate. 2-Phosphoglycolate + H2O <=> Glycolate + Orthophosphate (R01334, EC 3.1.3.18). Catalysed by phosphoglycolate phosphatase: PGLP1 (AT5G36700), AT5G36790, PGLP2 (AT5G47760).
3) Glycolate + Oxygen <=> Glyoxylate + Hydrogen peroxide (R00475, EC 1.1.3.15). Catalysed by (S)-2-hydroxy-acid oxidase: HAOX1 (AT3G14130), HAOX2 (AT3G14150), GOX2 (AT3G14415), GOX1 (AT3G14420), GOX3 (AT4G18360).
4) Hydrogen peroxide <=> Oxygen. 2 Hydrogen peroxide <=> Oxygen + 2 H2O (R00009, EC 1.11.1.6). Catalysed by catalase: CAT3 (AT1G20620), CAT1 (AT1G20630), CAT2 (AT4G35090).
5) From the product of step 3: Glyoxylate + L-Glutamate <=> 2-Oxoglutarate + Glycine. Glycine + 2-Oxoglutarate <=> Glyoxylate + L-Glutamate (R00372, EC 2.6.1.4, 2.6.1.44). Catalysed by alanine-glyoxylate transaminase / (R)-3-amino-2-methylpropionate-pyruvate transaminase: AGT3 (AT2G38400), PYD4 (AT3G08860), AGT2 (AT4G39660); alanine-glyoxylate transaminase / serine-glyoxylate transaminase / serine-pyruvate transaminase: AGT (AT2G13360); glutamate--glyoxylate aminotransferase: GGT1 (AT1G23310), AOAT2 (AT1G70580).
- Alternative to step 5: Glyoxylate => Glycine. L-Alanine + Glyoxylate <=> Pyruvate + Glycine (R00369, EC 2.6.1.44). Catalysed by alanine-glyoxylate transaminase / (R)-3-amino-2-methylpropionate-pyruvate transaminase: AGT3, PYD4, AGT2; alanine-glyoxylate transaminase / serine-glyoxylate transaminase / serine-pyruvate transaminase: AGT; glutamate--glyoxylate aminotransferase: GGT1, AOAT2.
6) Glycine <=> L-Serine. 5,10-Methylenetetrahydrofolate + Glycine + H2O <=> Tetrahydrofolate + L-Serine (R00945, EC 2.1.2.1). Catalysed by glycine hydroxymethyltransferase: SHM6 (AT1G22020), SHM7 (AT1G36370), EDA36 (AT4G13890), SHM4 (AT4G13930), SHM3 (AT4G32520), SHM1 (AT4G37930), SHM2 (AT5G26780).
7) L-Serine + Glyoxylate <=> Hydroxypyruvate + Glycine (R00588, EC 2.6.1.45). Catalysed by alanine-glyoxylate transaminase / serine-glyoxylate transaminase / serine-pyruvate transaminase: AGT.
8) Hydroxypyruvate <=> D-Glycerate. D-Glycerate + NAD+ <=> Hydroxypyruvate + NADH + H+ (R01388, EC 1.1.1.29, 1.1.1.81). Catalysed by glycerate dehydrogenase: HPR (AT1G68010); glyoxylate/hydroxypyruvate reductase: HPR3 (AT1G12550), AT1G79870. Alternatively: D-Glycerate + NADP+ <=> Hydroxypyruvate + NADPH + H+ (R01392, EC 1.1.1.79, 1.1.1.81). Catalysed by glyoxylate/hydroxypyruvate reductase: HPR3, AT1G79870; glyoxylate/succinic semialdehyde reductase: GLYR2 (AT1G17650), GLYR1 (AT3G25530).
9) D-Glycerate <=> 3-Phospho-D-glycerate. ATP + D-Glycerate <=> ADP + 3-Phospho-D-glycerate (R01514, EC 2.7.1.31). Catalysed by D-glycerate 3-kinase: AT1G80380.
10) From the product of step 7: Glycine <=> Ammonia. Glycine + Tetrahydrofolate + NAD+ <=> 5,10-Methylenetetrahydrofolate + Ammonia + CO2 + NADH + H+ (R01221, EC 1.4.1.27). Catalysed by glycine cleavage system P protein (glycine dehydrogenase): GLDP2 (AT2G26080), GLDP1 (AT4G33010); dihydrolipoyl dehydrogenase: mtLPD1 (AT1G48030), LPD1 (AT3G16950), mtLPD2 (AT3G17240), AT4G16155; glycine cleavage system T protein (aminomethyltransferase): AT1G11860; glycine cleavage system H protein: AT1G32470, AT2G35120, GDCH (AT2G35370).

Valine/isoleucine biosynthesis, pyruvate => valine / 2-oxobutanoate => isoleucine (module M00019, complete in this genome)
1) Pyruvate <=> (S)-2-Acetolactate. (S)-2-Acetolactate + CO2 <=> 2 Pyruvate (R00226, EC 2.2.1.6). Catalysed by acetolactate synthase I/II/III large subunit: CSR1 (AT3G48560); acetolactate synthase I/III small subunit: AT2G31810, VAT1 (AT5G16290).
2) (S)-2-Acetolactate <=> 3-Hydroxy-3-methyl-2-oxobutanoic acid (R05071, EC 1.1.1.86). Catalysed by ketol-acid reductoisomerase: AT3G58610.
3) 3-Hydroxy-3-methyl-2-oxobutanoic acid <=> (R)-2,3-Dihydroxy-3-methylbutanoate. (R)-2,3-Dihydroxy-3-methylbutanoate + NADP+ <=> 3-Hydroxy-3-methyl-2-oxobutanoic acid + NADPH + H+ (R04440, EC 1.1.1.86). Catalysed by ketol-acid reductoisomerase: AT3G58610.
- Alternative to steps 2-3: (S)-2-Acetolactate => (R)-2,3-Dihydroxy-3-methylbutanoate. (R)-2,3-Dihydroxy-3-methylbutanoate + NADP+ <=> (S)-2-Acetolactate + NADPH + H+ (R04439, EC 1.1.1.86). Catalysed by ketol-acid reductoisomerase: AT3G58610.
4) (R)-2,3-Dihydroxy-3-methylbutanoate <=> 3-Methyl-2-oxobutanoic acid. (R)-2,3-Dihydroxy-3-methylbutanoate <=> 3-Methyl-2-oxobutanoic acid + H2O (R04441, EC 4.2.1.9). Catalysed by dihydroxy-acid dehydratase: AT3G23940.
5) 3-Methyl-2-oxobutanoic acid <=> L-Valine. L-Valine + 2-Oxoglutarate <=> 3-Methyl-2-oxobutanoic acid + L-Glutamate (R01214, EC 2.6.1.42). Catalysed by branched-chain amino acid aminotransferase: BCAT-1 (AT1G10060), BCAT-2 (AT1G10070), BCAT7 (AT1G50090), AT1G50110, BCAT3 (AT3G49680), ATBCAT-5 (AT5G65780).
6) New starting compound: 2-Oxobutanoate <=> (S)-2-Aceto-2-hydroxybutanoate. Pyruvate + 2-Oxobutanoate <=> (S)-2-Aceto-2-hydroxybutanoate + CO2 (R08648, EC 2.2.1.6). Catalysed by acetolactate synthase I/II/III large subunit: CSR1; acetolactate synthase I/III small subunit: AT2G31810, VAT1.
7) (S)-2-Aceto-2-hydroxybutanoate <=> (R)-3-Hydroxy-3-methyl-2-oxopentanoate (R05069, EC 1.1.1.86). Catalysed by ketol-acid reductoisomerase: AT3G58610.
8) (R)-3-Hydroxy-3-methyl-2-oxopentanoate <=> (R)-2,3-Dihydroxy-3-methylpentanoate. (R)-2,3-Dihydroxy-3-methylpentanoate + NADP+ <=> (R)-3-Hydroxy-3-methyl-2-oxopentanoate + NADPH + H+ (R05068, EC 1.1.1.86). Catalysed by ketol-acid reductoisomerase: AT3G58610.
9) (R)-2,3-Dihydroxy-3-methylpentanoate <=> (S)-3-Methyl-2-oxopentanoic acid. (R)-2,3-Dihydroxy-3-methylpentanoate <=> (S)-3-Methyl-2-oxopentanoic acid + H2O (R05070, EC 4.2.1.9). Catalysed by dihydroxy-acid dehydratase: AT3G23940.
10) (S)-3-Methyl-2-oxopentanoic acid <=> L-Isoleucine. L-Isoleucine + 2-Oxoglutarate <=> (S)-3-Methyl-2-oxopentanoic acid + L-Glutamate (R02199, EC 2.6.1.42). Catalysed by branched-chain amino acid aminotransferase: BCAT-1, BCAT-2, BCAT7, AT1G50110, BCAT3, ATBCAT-5.

Histidine biosynthesis, PRPP => histidine (module M00026, complete in this genome)
1) 5-Phospho-alpha-D-ribose 1-diphosphate <=> 1-(5-Phospho-D-ribosyl)-ATP. 1-(5-Phospho-D-ribosyl)-ATP + Diphosphate <=> ATP + 5-Phospho-alpha-D-ribose 1-diphosphate (R01071, EC 2.4.2.17). Catalysed by ATP phosphoribosyltransferase: ATP-PRT2 (AT1G09795), ATP-PRT1 (AT1G58080).
2) 1-(5-Phospho-D-ribosyl)-ATP <=> Phosphoribosyl-AMP. 1-(5-Phospho-D-ribosyl)-ATP + H2O <=> Phosphoribosyl-AMP + Diphosphate (R04035, EC 3.6.1.31). Catalysed by phosphoribosyl-AMP cyclohydrolase / phosphoribosyl-ATP pyrophosphohydrolase: AT-IE (AT1G31860).
3) Phosphoribosyl-AMP <=> 5-(5-Phospho-D-ribosylaminoformimino)-1-(5-phosphoribosyl)-imidazole-4-carboxamide. Phosphoribosyl-AMP + H2O <=> 5-(5-Phospho-D-ribosylaminoformimino)-1-(5-phosphoribosyl)-imidazole-4-carboxamide (R04037, EC 3.5.4.19). Catalysed by phosphoribosyl-AMP cyclohydrolase / phosphoribosyl-ATP pyrophosphohydrolase: AT-IE.
4) 5-(5-Phospho-D-ribosylaminoformimino)-1-(5-phosphoribosyl)-imidazole-4-carboxamide <=> N-(5'-Phospho-D-1'-ribulosylformimino)-5-amino-1-(5''-phospho-D-ribosyl)-4-imidazolecarboxamide (R04640, EC 5.3.1.16). Catalysed by phosphoribosylformimino-5-aminoimidazole carboxamide ribotide isomerase: APG10 (AT2G36230).
5) N-(5'-Phospho-D-1'-ribulosylformimino)-5-amino-1-(5''-phospho-D-ribosyl)-4-imidazolecarboxamide <=> D-erythro-1-(Imidazol-4-yl)glycerol 3-phosphate. N-(5'-Phospho-D-1'-ribulosylformimino)-5-amino-1-(5''-phospho-D-ribosyl)-4-imidazolecarboxamide + L-Glutamine <=> D-erythro-1-(Imidazol-4-yl)glycerol 3-phosphate + 1-(5'-Phosphoribosyl)-5-amino-4-imidazolecarboxamide + L-Glutamate (R04558, EC 4.3.2.10). Catalysed by imidazole glycerol-phosphate synthase: AT-HF (AT4G26900).
6) D-erythro-1-(Imidazol-4-yl)glycerol 3-phosphate <=> 3-(Imidazol-4-yl)-2-oxopropyl phosphate. D-erythro-1-(Imidazol-4-yl)glycerol 3-phosphate <=> 3-(Imidazol-4-yl)-2-oxopropyl phosphate + H2O (R03457, EC 4.2.1.19). Catalysed by imidazoleglycerol-phosphate dehydratase: IGPD (AT3G22425), HISN5B (AT4G14910).
7) 3-(Imidazol-4-yl)-2-oxopropyl phosphate <=> L-Histidinol phosphate. L-Histidinol phosphate + 2-Oxoglutarate <=> 3-(Imidazol-4-yl)-2-oxopropyl phosphate + L-Glutamate (R03243, EC 2.6.1.9). Catalysed by histidinol-phosphate aminotransferase: HISN6B (AT1G71920), HPA1 (AT5G10330).
8) L-Histidinol phosphate <=> L-Histidinol. L-Histidinol phosphate + H2O <=> L-Histidinol + Orthophosphate (R03013, EC 3.1.3.15). Catalysed by inositol-phosphate phosphatase / L-galactose 1-phosphate phosphatase / histidinol-phosphatase: IMPL2 (AT4G39120).
9) L-Histidinol <=> L-Histidinal. L-Histidinol + NAD+ <=> L-Histidinal + NADH + H+ (R03012, EC 1.1.1.23). Catalysed by histidinol dehydrogenase: HDH (AT5G63890).
10) L-Histidinal <=> L-Histidine. L-Histidinal + H2O + NAD+ <=> L-Histidine + NADH + H+ (R01163, EC 1.1.1.23). Catalysed by histidinol dehydrogenase: HDH.

Heme biosynthesis, plants and bacteria, glutamate => heme (module M00121, complete in this genome)
1) L-Glutamate <=> L-Glutamyl-tRNA(Glu). tRNA(Glu) + L-Glutamate + ATP <=> L-Glutamyl-tRNA(Glu) + Diphosphate + AMP (R05578, EC 6.1.1.17). Catalysed by glutamyl-tRNA synthetase: AT5G26710, ERS (AT5G64050).
2) L-Glutamyl-tRNA(Glu) <=> (S)-4-Amino-5-oxopentanoate. L-Glutamyl-tRNA(Glu) + NADPH + H+ <=> (S)-4-Amino-5-oxopentanoate + tRNA(Glu) + NADP+ (R04109, EC 1.2.1.70). Catalysed by glutamyl-tRNA reductase: HEMA2 (AT1G09940), HEMA1 (AT1G58290), HEMA3 (AT2G31250).
3) (S)-4-Amino-5-oxopentanoate <=> 5-Aminolevulinate. 5-Aminolevulinate <=> (S)-4-Amino-5-oxopentanoate (R02272, EC 5.4.3.8). Catalysed by glutamate-1-semialdehyde 2,1-aminomutase: GSA2 (AT3G48730), GSA1 (AT5G63570).
4) 5-Aminolevulinate <=> Porphobilinogen. 2 5-Aminolevulinate <=> Porphobilinogen + 2 H2O (R00036, EC 4.2.1.24). Catalysed by porphobilinogen synthase: hemb2 (AT1G44318), HEMB1 (AT1G69740).
5) Porphobilinogen <=> Hydroxymethylbilane. 4 Porphobilinogen + H2O <=> Hydroxymethylbilane + 4 Ammonia (R00084, EC 2.5.1.61). Catalysed by hydroxymethylbilane synthase: HEMC (AT5G08280).
6) Hydroxymethylbilane <=> Uroporphyrinogen III. Hydroxymethylbilane <=> Uroporphyrinogen III + H2O (R03165, EC 4.2.1.75). Catalysed by uroporphyrinogen-III synthase: HEMD (AT2G26540).
7) Uroporphyrinogen III <=> Coproporphyrinogen III. Uroporphyrinogen III <=> Coproporphyrinogen III + 4 CO2 (R03197, EC 4.1.1.37). Catalysed by uroporphyrinogen decarboxylase: HEME2 (AT2G40490), HEME1 (AT3G14930).
8) Coproporphyrinogen III <=> Protoporphyrinogen IX. Coproporphyrinogen III + Oxygen <=> Protoporphyrinogen IX + 2 CO2 + 2 H2O (R03220, EC 1.3.3.3). Catalysed by coproporphyrinogen III oxidase: LIN2 (AT1G03475), hemf2 (AT4G03205).
9) Protoporphyrinogen IX <=> Protoporphyrin. Protoporphyrinogen IX + 3 Oxygen <=> Protoporphyrin + 3 Hydrogen peroxide (R03222, EC 1.3.3.4). Catalysed by protoporphyrinogen/coproporphyrinogen III oxidase: PPOX (AT4G01690), HEMG2 (AT5G14220).
10) Protoporphyrin <=> Heme. Protoporphyrin + Fe2+ <=> Heme + 2 H+ (R00310, EC 4.98.1.1). Catalysed by protoporphyrin/coproporphyrin ferrochelatase: FC2 (AT2G30390), FC1 (AT5G26030).

Phylloquinone biosynthesis, chorismate (+ phytyl-PP) => phylloquinol (module M00932, complete in this genome)
1) Chorismate <=> Isochorismate (R01717, EC 5.4.4.2). Catalysed by menaquinone-specific isochorismate synthase: ICS2 (AT1G18870), EDS16 (AT1G74710); isochorismate synthase / 2-succinyl-5-enolpyruvyl-6-hydroxy-3-cyclohexene-1-carboxylate synthase / 2-succinyl-6-hydroxy-2,4-cyclohexadiene-1-carboxylate synthase / o-succinylbenzoate synthase: PHYLLO (AT1G68890).
2) Isochorismate <=> 2-Succinyl-5-enolpyruvyl-6-hydroxy-3-cyclohexene-1-carboxylate. Isochorismate + 2-Oxoglutarate <=> 2-Succinyl-5-enolpyruvyl-6-hydroxy-3-cyclohexene-1-carboxylate + CO2 (R08165, EC 2.2.1.9). Catalysed by isochorismate synthase / 2-succinyl-5-enolpyruvyl-6-hydroxy-3-cyclohexene-1-carboxylate synthase / 2-succinyl-6-hydroxy-2,4-cyclohexadiene-1-carboxylate synthase / o-succinylbenzoate synthase: PHYLLO.
3) 2-Succinyl-5-enolpyruvyl-6-hydroxy-3-cyclohexene-1-carboxylate <=> (1R,6R)-6-Hydroxy-2-succinylcyclohexa-2,4-diene-1-carboxylate. 2-Succinyl-5-enolpyruvyl-6-hydroxy-3-cyclohexene-1-carboxylate <=> (1R,6R)-6-Hydroxy-2-succinylcyclohexa-2,4-diene-1-carboxylate + Pyruvate (R08166, EC 4.2.99.20). Catalysed by isochorismate synthase / 2-succinyl-5-enolpyruvyl-6-hydroxy-3-cyclohexene-1-carboxylate synthase / 2-succinyl-6-hydroxy-2,4-cyclohexadiene-1-carboxylate synthase / o-succinylbenzoate synthase: PHYLLO.
4) (1R,6R)-6-Hydroxy-2-succinylcyclohexa-2,4-diene-1-carboxylate <=> 2-Succinylbenzoate. 2-Succinylbenzoate + H2O <=> (1R,6R)-6-Hydroxy-2-succinylcyclohexa-2,4-diene-1-carboxylate (R04031, EC 4.2.1.113). Catalysed by isochorismate synthase / 2-succinyl-5-enolpyruvyl-6-hydroxy-3-cyclohexene-1-carboxylate synthase / 2-succinyl-6-hydroxy-2,4-cyclohexadiene-1-carboxylate synthase / o-succinylbenzoate synthase: PHYLLO.
5) 2-Succinylbenzoate <=> 2-Succinylbenzoyl-CoA. ATP + 2-Succinylbenzoate + CoA <=> AMP + Diphosphate + 2-Succinylbenzoyl-CoA (R04030, EC 6.2.1.26). Catalysed by o-succinylbenzoate---CoA ligase: AAE14 (AT1G30520).
6) 2-Succinylbenzoyl-CoA <=> 1,4-Dihydroxy-2-naphthoyl-CoA. 2-Succinylbenzoyl-CoA <=> 1,4-Dihydroxy-2-naphthoyl-CoA + H2O (R07263, EC 4.1.3.36). Catalysed by naphthoate synthase: ECHID (AT1G60550).
